SRR9222439.asm1 (Gibbons-Lab/2021_microbiome_course_data): Methionine Metabolism
Organism: an organism or community that the file does not name
14 reactions and 12 genes.
The model file names no subsystems; reactions are grouped by the subsystem or pathway that their identifiers have in BiGG, VMH, KEGG or MetaCyc, so a group may be only a fragment of its pathway.

1. Acireductone dioxygenase (ARD_1), EC 1.13.11.54
   1,2-Dihydroxy-5-(methylthio)pent-1-en-3-one + O2 -> 4-Methylthio-2-oxobutanoate + Formate + H+  (cytosol)
   Rhea 24504, 24505; KEGG R07364; MetaNetX MNXR95227

2. Methionine transaminase (ARAT), EC 2.6.1.5, 2.6.1.57
   4-Methylthio-2-oxobutanoate + L-Glutamate <-> 2-Oxoglutarate + H+ + L-Methionine  (cytosol)
   Genes: k141_76_389
   Rhea 25796, 25797; KEGG R07396; MetaNetX MNXR95923

3. Methionine adenosyltransferase (METAT), EC 2.5.1.6
   ATP + H2O + L-Methionine -> S-Adenosyl-L-methionine + Phosphate + Diphosphate  (cytosol)
   Genes: k141_76_425
   Rhea 21080, 21081; KEGG R00177; MetaNetX MNXR101407

4. Homocysteine S-methyltransferase (HCYSMT), EC 2.1.1.10
   S-Adenosyl-L-methionine + L-Homocysteine -> S-Adenosyl-L-homocysteine + H+ + L-Methionine  (cytosol)
   Genes: k141_17_55 or k141_71_29
   Rhea 21820, 21821; KEGG R00650; MetaNetX MNXR100577

5. S-adenosylhomocysteine nucleosidase (AHCYSNS), EC 3.2.2.9
   S-Adenosyl-L-homocysteine + H2O -> Adenine + S-Ribosyl-L-homocysteine  (cytosol)
   Genes: k141_76_204
   Rhea 17805, 17806; KEGG R00194; MetaNetX MNXR95625

6. Adenosylhomocysteinase (AHCi), EC 3.3.1.1
   S-Adenosyl-L-homocysteine + H2O <-> Adenosine + L-Homocysteine  (cytosol)
   Genes: k141_76_503
   Rhea 21708, 21709; KEGG R00192; MetaNetX MNXR95492

7. Cystathionine beta synthase (CYSTS), EC 4.2.1.22
   L-Homocysteine + L-Serine -> L-Cystathionine + H2O  (cytosol)
   Genes: k141_56_5
   Rhea 10112, 10113; KEGG R01290; MetaNetX MNXR97019

8. Cystathionine b-lyase (CYSTL), EC 4.4.1.8
   L-Cystathionine + H2O -> L-Homocysteine + Ammonium + Pyruvate  (cytosol)
   Genes: k141_68_65 or k141_71_2
   Rhea 13965, 13966; KEGG R01286; MetaNetX MNXR96469

9. Methionine synthase (METS), EC 2.1.1.13
   5-Methyltetrahydrofolate + L-Homocysteine -> H+ + L-Methionine + 5,6,7,8-Tetrahydrofolate  (cytosol)
   Genes: k141_71_29
   Rhea 11172, 11173; KEGG R00946; MetaNetX MNXR101481

10. MS_1
   L-Homocysteine + 5 Methyltetrahydropteroyltri L glutamate C25H36N8O12 <-> Tetrahydropteroyltri L glutamate C24H34N8O12 + L-Methionine  (cytosol)
   Genes: k141_20_23

11. Homoserine O trans acetylase (HSERTA), EC 2.3.1.31
   Acetyl-CoA + L-Homoserine -> O Acetyl L homoserine + Coenzyme A  (cytosol)
   Genes: k141_81_136
   Rhea 13701, 13702; KEGG R01776; MetaNetX MNXR100736

12. O acetylhomoserine  thiol  lyase (AHSERL), EC 2.5.1.49
   O Acetyl L homoserine + Methanethiol -> Acetate + H+ + L-Methionine  (cytosol)
   Genes: k141_56_5
   Rhea 10048, 10049; KEGG R00651; MetaNetX MNXR95634

13. L-methionine-S-oxide reductase (METSOXR1), EC 1.8.4.13, 1.8.4.14
   L-Methionine Sulfoxide + Reduced thioredoxin -> H2O + L-Methionine + Oxidized thioredoxin  (cytosol)
   Genes: k141_56_262
   KEGG R02025; MetaNetX MNXR101484

14. L-methionine-R-sulfoxide reductase (METSOXR2), EC 1.8.4.14
   L-methionine-R-sulfoxide + Reduced thioredoxin -> H2O + L-Methionine + Oxidized thioredoxin  (cytosol)
   Genes: k141_56_262
   KEGG R07608; MetaNetX MNXR138594